Fructose and mannose metabolism in Apilactobacillus kunkeei
Subsystem of Lactobacillus kunkeei strain LMbo (Tjmoutinho/Lactobacillus), a genome-scale metabolic model of Apilactobacillus kunkeei. It holds 3 reactions and 3 genes.
The model file names no subsystems; reactions are grouped by the subsystem or pathway that their identifiers have in BiGG, VMH, KEGG or MetaCyc, so a group may be only a fragment of its pathway.

reaction | equation | compartment | EC | gene rule | PMID
rxn00634_c: D-Glucitol:NAD+ 2-oxidoreductase | NAD + Sorbitol <-> NADH + H+ + D-Fructose | cytosol | 1.1.1.124, 1.1.1.138, 1.1.1.14 | 148814_._13_._peg_._1364 | -
rxn00627_c: ATP:D-fructose 1-phosphotransferase | ATP + D-Fructose <-> ADP + H+ + D-fructose-1-phosphate | cytosol | 2.7.1.3 | 148814_._13_._peg_._1042 | -
rxn01621_c: L-Rhamnulose-1-phosphate lactaldehyde-lyase | L-Rhamnulose 1-phosphate <-> Glycerone-phosphate + L-Lactaldehyde | cytosol | 4.1.2.19 | 148814_._13_._peg_._198 | -